C_comes_ATCC27758 (cumbof/muODE): N10-formyl-tetrahydrofolate biosynthesis
Organism: an organism or community that the file does not name
14 reactions and 5 genes.

reaction | equation | compartment | EC | gene rule | PMID
rxn00693_c0: 5-Methyltetrahydrofolate:L-homocysteine S-methyltransferase | Homocysteine + 5-Methyltetrahydrofolate -> L-Methionine + Tetrahydrofolate | cytosol | 2.1.1.13 | NZ_DS499548_1_93 | -
rxn00684_c0: 5,6,7,8-Tetrahydrofolate:NAD+ oxidoreductase | NAD + Tetrahydrofolate <-> H+ + NADH + Dihydrofolate | cytosol | 1.5.1.3 | NZ_DS499551_1_37 | -
rxn00686_c0: 5,6,7,8-Tetrahydrofolate:NADP+ oxidoreductase | NADP + Tetrahydrofolate <-> H+ + NADPH + Dihydrofolate | cytosol | 1.5.1.3 | NZ_DS499551_1_37 | -
rxn01601_c0: Dihydrofolate:NAD+ oxidoreductase | NAD + Dihydrofolate <-> H+ + NADH + Folate | cytosol | 1.5.1.3 | NZ_DS499551_1_37 | -
rxn01602_c0: Dihydrofolate:NADP+ oxidoreductase | H+ + NADPH + Folate -> NADP + Dihydrofolate | cytosol | 1.5.1.3 | NZ_DS499551_1_37 | -
rxn12649_c0: 5,6,7,8-tetrahydrofolate:NADP+ oxidoreductase | 2 H+ + 2 NADPH + Folate -> 2 NADP + Tetrahydrofolate | cytosol | 1.5.1.3 | NZ_DS499551_1_37 | -
rxn00692_c0: 5,10-Methylenetetrahydrofolate:glycine hydroxymethyltransferase | H2O + Glycine + 5-10-Methylenetetrahydrofolate <-> L-Serine + Tetrahydrofolate | cytosol | 2.1.2.1 | NZ_DS499516_1_204 | -
rxn15964_c0: 5,10-methylenetetrahydromethanopterin:glycine hydroxymethyltransferase | L-Serine + H4MPT -> H2O + Glycine + 5,10-Methylenetetrahydromethanopterin | cytosol | 2.1.2.1 | NZ_DS499516_1_204 | - Closed in the default model.
rxn11007_c0: TMDSf | 5-10-Methylenetetrahydrofolate + dUMP + FMNH2 <-> H+ + Tetrahydrofolate + dTMP + FMN | cytosol | 2.1.1.45 | NZ_DS499549_1_67 | -
rxn14120_c0: 5,6,7,8-Tetrahydrofolate:NAD+ oxidoreductase | 2 H+ + 2 NADH + Folate -> 2 NAD + Tetrahydrofolate | cytosol | 1.5.1.3 | NZ_DS499551_1_37 | -
rxn00907_c0: 5,10-methylenetetrahydrofolate:NADP+ oxidoreductase | NADP + 5-10-Methylenetetrahydrofolate <-> NADPH + 5-10-Methenyltetrahydrofolate | cytosol | 1.5.1.5 | NZ_DS499541_1_17 | -
rxn01211_c0: 5,10-Methenyltetrahydrofolate 5-hydrolase(decyclizing) | H2O + 5-10-Methenyltetrahydrofolate <-> H+ + 10-Formyltetrahydrofolate | cytosol | 3.5.4.9 | NZ_DS499541_1_17 | -
rxn01520_c0: 5,10-Methylenetetrahydrofolate:dUMP C-methyltransferase | 5-10-Methylenetetrahydrofolate + dUMP -> Dihydrofolate + dTMP | cytosol | 2.1.1.45 | NZ_DS499549_1_67 | -
rxn16206_c0: 5-methyltetrahydropteroyltri-L-glutamate:L-selenohomocysteine Se-methyltransferase | 5-Methyltetrahydropteroyltri-L-glutamate + Selenohomocysteine <-> Tetrahydropteroyltri-L-glutamate + Selenomethionine | cytosol | 2.1.1.13 | NZ_DS499548_1_93 | -